Enterobacter-Hormaechei (paromita98/RECONSTRUCTION-OF-GENOME-SCALE-METABOLIC-MODEL): glycolysis IV (plant cytosol)
Organism: Enterobacter hormaechei
37 reactions and 13 genes.

1. 2-phospho-D-glycerate hydro-lyase (phosphoenolpyruvate-forming), EC 4.2.1.11
   2-Phospho-D-glycerate ⇌ H2O + Phosphoenolpyruvate  (cytosol)
   Genes: NZ_CP035385_1_3715642_3714347

2. ATP:pyruvate 2-O-phosphotransferase, EC 2.7.1.40
   H+ + ADP + Phosphoenolpyruvate → Pyruvate + ATP  (cytosol)
   Genes: NZ_CP035385_1_1999276_1997873 or NZ_CP035385_1_2841528_2843135

3. GTP:pyruvate 2-O-phosphotransferase, EC 2.7.1.40
   H+ + Phosphoenolpyruvate + GDP → Pyruvate + GTP  (cytosol)
   Genes: NZ_CP035385_1_1999276_1997873 or NZ_CP035385_1_2841528_2843135

4. CTP:pyruvate 2-O-phosphotransferase, EC 2.7.1.40
   H+ + Phosphoenolpyruvate + CDP → Pyruvate + CTP  (cytosol)
   Genes: NZ_CP035385_1_1999276_1997873 or NZ_CP035385_1_2841528_2843135

5. CTP:D-fructose-6-phosphate 1-phosphotransferase, EC 2.7.1.11
   CTP + D-fructose-6-phosphate → H+ + CDP + D-fructose-1,6-bisphosphate  (cytosol)
   Genes: NZ_CP035385_1_4731808_4730849

6. D-fructose-1,6-bisphosphate D-glyceraldehyde-3-phosphate-lyase (glycerone-phosphate-forming), EC 4.1.2.13, 4.1.2.7
   D-fructose-1,6-bisphosphate ⇌ Glycerone-phosphate + Glyceraldehyde3-phosphate  (cytosol)
   Genes: NZ_CP035385_1_3135763_3134714

7. D-glyceraldehyde-3-phosphate aldose-ketose-isomerase, EC 5.3.1.1
   Glyceraldehyde3-phosphate ⇌ Glycerone-phosphate  (cytosol)
   Genes: NZ_CP035385_1_4726600_4727310

8. Sedoheptulose 1,7-bisphosphate D-glyceraldehyde-3-phosphate-lyase, EC 4.1.2.13, 4.1.2.7
   Sedoheptulose 1,7-bisphosphate ⇌ Glycerone-phosphate + D-Erythrose4-phosphate  (cytosol)
   Genes: NZ_CP035385_1_3135763_3134714

9. D-Fructose 1-phosphate D-glyceraldehyde-3-phosphate-lyase, EC 4.1.2.13, 4.1.2.7
   D-fructose-1-phosphate ⇌ Glycerone-phosphate + D-Glyceraldehyde  (cytosol)
   Genes: NZ_CP035385_1_3135763_3134714

10. beta-D-fructose-1,6-bisphosphate D-glyceraldehyde-3-phosphate-lyase (glycerone-phosphate-forming), EC 4.1.2.13, 4.1.2.7
   1,6-di-O-phosphonato-beta-D-fructofuranose ⇌ Glycerone-phosphate + Glyceraldehyde3-phosphate  (cytosol)
   Genes: NZ_CP035385_1_3135763_3134714

11. D-glyceraldehyde 3-phosphate:NADP+ oxidoreductase, EC 1.2.1.9
   H2O + NADP + Glyceraldehyde3-phosphate → 2 H+ + 3-Phosphoglycerate + NADPH  (cytosol)
   Genes: NZ_CP035385_1_2208877_2210373

12. ATP:3-phospho-D-glycerate 1-phosphotransferase, EC 2.7.2.3
   3-Phosphoglycerate + ATP ⇌ ADP + 1,3-Bisphospho-D-glycerate  (cytosol)
   Genes: NZ_CP035385_1_3862559_3861402

13. D-Glyceraldehyde-3-phosphate:NAD+ oxidoreductase(phosphorylating), EC 1.2.1.12
   Phosphate + NAD + Glyceraldehyde3-phosphate ⇌ H+ + NADH + 1,3-Bisphospho-D-glycerate  (cytosol)
   Genes: NZ_CP035385_1_1894952_1893948 or NZ_CP035385_1_2761532_2762536 or NZ_CP035385_1_3863628_3862618

14. 2-Phospho-D-glycerate 2,3-phosphomutase, EC 5.4.2.12
   2-Phospho-D-glycerate ⇌ 3-Phosphoglycerate  (cytosol)
   Genes: NZ_CP035385_1_1351363_1350668 or NZ_CP035385_1_156367_154826

15. CTP:Sedoheptulose 7-phosphate 1-phosphotransferase, EC 2.7.1.11
   CTP + Sedoheptulose7-phosphate → H+ + CDP + Sedoheptulose 1,7-bisphosphate  (cytosol)
   Genes: NZ_CP035385_1_4731808_4730849

16. CTP:D-Tagatose 6-phosphate 1-phosphotransferase, EC 2.7.1.11
   CTP + D-Tagatose 6-phosphate → H+ + CDP + D-Tagatose 1,6-biphosphate  (cytosol)
   Genes: NZ_CP035385_1_4731808_4730849

17. CTP:D-fructose-6-phosphate 1-phosphotransferase, EC 2.7.1.11
   CTP + 6-O-phosphonato-beta-D-fructofuranose → H+ + CDP + 1,6-di-O-phosphonato-beta-D-fructofuranose  (cytosol)
   Genes: NZ_CP035385_1_4731808_4730849

18. UTP:pyruvate 2-O-phosphotransferase, EC 2.7.1.40
   H+ + UDP + Phosphoenolpyruvate → Pyruvate + UTP  (cytosol)
   Genes: NZ_CP035385_1_1999276_1997873 or NZ_CP035385_1_2841528_2843135

19. UTP:D-fructose-6-phosphate 1-phosphotransferase, EC 2.7.1.11
   UTP + D-fructose-6-phosphate → H+ + UDP + D-fructose-1,6-bisphosphate  (cytosol)
   Genes: NZ_CP035385_1_4731808_4730849

20. UTP:Sedoheptulose 7-phosphate 1-phosphotransferase, EC 2.7.1.11
   UTP + Sedoheptulose7-phosphate → H+ + UDP + Sedoheptulose 1,7-bisphosphate  (cytosol)
   Genes: NZ_CP035385_1_4731808_4730849

21. UTP:D-Tagatose 6-phosphate 1-phosphotransferase, EC 2.7.1.11
   UTP + D-Tagatose 6-phosphate → H+ + UDP + D-Tagatose 1,6-biphosphate  (cytosol)
   Genes: NZ_CP035385_1_4731808_4730849

22. UTP:D-fructose-6-phosphate 1-phosphotransferase, EC 2.7.1.11
   UTP + 6-O-phosphonato-beta-D-fructofuranose → H+ + UDP + 1,6-di-O-phosphonato-beta-D-fructofuranose  (cytosol)
   Genes: NZ_CP035385_1_4731808_4730849

23. ITP:pyruvate 2-O-phosphotransferase, EC 2.7.1.40
   H+ + Phosphoenolpyruvate + IDP → Pyruvate + ITP  (cytosol)
   Genes: NZ_CP035385_1_1999276_1997873 or NZ_CP035385_1_2841528_2843135

24. ITP:D-fructose-6-phosphate 1-phosphotransferase, EC 2.7.1.11
   ITP + D-fructose-6-phosphate → H+ + IDP + D-fructose-1,6-bisphosphate  (cytosol)
   Genes: NZ_CP035385_1_4731808_4730849

25. ITP:Sedoheptulose 7-phosphate 1-phosphotransferase, EC 2.7.1.11
   ITP + Sedoheptulose7-phosphate → H+ + IDP + Sedoheptulose 1,7-bisphosphate  (cytosol)
   Genes: NZ_CP035385_1_4731808_4730849

26. ITP:D-Tagatose 6-phosphate 1-phosphotransferase, EC 2.7.1.11
   ITP + D-Tagatose 6-phosphate → H+ + IDP + D-Tagatose 1,6-biphosphate  (cytosol)
   Genes: NZ_CP035385_1_4731808_4730849

27. ITP:D-fructose-6-phosphate 1-phosphotransferase, EC 2.7.1.11
   ITP + 6-O-phosphonato-beta-D-fructofuranose → H+ + IDP + 1,6-di-O-phosphonato-beta-D-fructofuranose  (cytosol)
   Genes: NZ_CP035385_1_4731808_4730849

28. dATP:pyruvate 2-O-phosphotransferase, EC 2.7.1.40
   H+ + Phosphoenolpyruvate + dADP → Pyruvate + dATP  (cytosol)
   Genes: NZ_CP035385_1_1999276_1997873 or NZ_CP035385_1_2841528_2843135

29. dGTP:pyruvate 2-O-phosphotransferase, EC 2.7.1.40
   H+ + Phosphoenolpyruvate + dGDP → Pyruvate + dGTP  (cytosol)
   Genes: NZ_CP035385_1_1999276_1997873 or NZ_CP035385_1_2841528_2843135

30. NTP:pyruvate O2-phosphotransferase, EC 2.7.1.40
   H+ + Phosphoenolpyruvate + NDP → Pyruvate + NTP  (cytosol)
   Genes: NZ_CP035385_1_1999276_1997873 or NZ_CP035385_1_2841528_2843135

31. ATP:D-fructose-6-phosphate 1-phosphotransferase, EC 2.7.1.11
   ATP + D-fructose-6-phosphate → H+ + ADP + D-fructose-1,6-bisphosphate  (cytosol)
   Genes: NZ_CP035385_1_4731808_4730849

32. diphosphate:D-fructose-6-phosphate 1-phosphotransferase, EC 2.7.1.90
   PPi + D-fructose-6-phosphate → Phosphate + H+ + D-fructose-1,6-bisphosphate  (cytosol)
   Genes: NZ_CP035385_1_4731808_4730849

33. ATP:Sedoheptulose 7-phosphate 1-phosphotransferase, EC 2.7.1.11
   ATP + Sedoheptulose7-phosphate → H+ + ADP + Sedoheptulose 1,7-bisphosphate  (cytosol)
   Genes: NZ_CP035385_1_4731808_4730849

34. ATP:D-tagatose-6-phosphate 1-phosphotransferase, EC 2.7.1.11
   ATP + D-Tagatose 6-phosphate → H+ + ADP + D-Tagatose 1,6-biphosphate  (cytosol)
   Genes: NZ_CP035385_1_4731808_4730849

35. 3-Phospho-D-erythronate hydro-lyase, EC 4.2.1.11
   3-Phospho-D-erythronate ⇌ H2O + Phosphoenol-4-deoxy-3-tetrulosonate  (cytosol)
   Genes: NZ_CP035385_1_3715642_3714347

36. diphosphate:beta-D-fructose-6-phosphate 1-phosphotransferase, EC 2.7.1.90
   PPi + 6-O-phosphonato-beta-D-fructofuranose → Phosphate + H+ + 1,6-di-O-phosphonato-beta-D-fructofuranose  (cytosol)
   Genes: NZ_CP035385_1_4731808_4730849

37. ATP:D-fructose-6-phosphate 1-phosphotransferase, EC 2.7.1.11
   ATP + 6-O-phosphonato-beta-D-fructofuranose → H+ + ADP + 1,6-di-O-phosphonato-beta-D-fructofuranose  (cytosol)
   Genes: NZ_CP035385_1_4731808_4730849

Genes: NZ_CP035385_1_1999276_1997873, NZ_CP035385_1_2841528_2843135, NZ_CP035385_1_3715642_3714347, NZ_CP035385_1_4731808_4730849, NZ_CP035385_1_4726600_4727310, NZ_CP035385_1_2208877_2210373, NZ_CP035385_1_1894952_1893948, NZ_CP035385_1_2761532_2762536, NZ_CP035385_1_3863628_3862618, NZ_CP035385_1_3135763_3134714, NZ_CP035385_1_3862559_3861402, NZ_CP035385_1_1351363_1350668, NZ_CP035385_1_156367_154826